SRR9275559.asm1 (Gibbons-Lab/2021_microbiome_course_data): PHAs Metabolism
Organism: an organism or community that the file does not name
73 reactions and 1 gene.
The model file names no subsystems; reactions are grouped by the subsystem or pathway that their identifiers have in BiGG, VMH, KEGG or MetaCyc, so a group may be only a fragment of its pathway.

- 3 oxo 4Z decenoyl CoA + H+ + NADPH <=> 3 Hydroxy 4Z decenoyl CoA + NADP+ in the cytosol. 3R  3 Hydroxyacyl CoANADP oxidoreductase, no gene assigned.
- 3 Hydroxy 4Z decenoyl CoA <=> 2 trans 4 cis decadienoyl CoA + H2O in the cytosol. 3 hydroxyacyl Coa dehydratase   R  3 hydroxy  4Z  decenyl CoA, no gene assigned.
- 3 Hydroxy 4Z decenoyl CoA + H2O => 3 Hydroxy 4Z decenic acid + CoA + H+ in the cytosol. R hydroxy phenyl acyl CoA thioesterase  C101, encoded by k141_29_1.
- 3 Hydroxy 4Z decenic acid + ATP + CoA => 3 Hydroxy 4Z decenoyl CoA + AMP + Diphosphate in the cytosol. R 3 Hydroxyacid Acyl CoA Synthetase  C101, no gene assigned.
- 3 oxo 5Z tetradecenyl CoA + H+ + NADPH <=> 3 hydroxy 5Z tetradecenyl CoA + NADP+ in the cytosol. R  Hydroxyacyl CoANADP oxidoreductase, no gene assigned.
- 3 hydroxy 5Z tetradecenyl CoA <=> H2O + Trans cis tetradeca 2 5 dienoyl CoA in the cytosol. 3 hydroxyacyl Coa dehydratase   3R  3 hydroxy  5Z  tetradecenyl CoA, no gene assigned.
- 3 hydroxy 5Z tetradecenyl CoA + H2O => 3 hydroxy 5Z tetradecenic acid + CoA + H+ in the cytosol. R hydroxy acyl CoA thioesterase  C141, encoded by k141_29_1.
- 3 hydroxy 5Z tetradecenic acid + ATP + CoA => 3 hydroxy 5Z tetradecenyl CoA + AMP + Diphosphate in the cytosol. R 3 Hydroxyacid Acyl CoA Synthetase  C141, no gene assigned.
- 3 oxoheptanoyl CoA + H+ + NADPH <=> 3 Hydroxyheptanoyl CoA + NADP+ in the cytosol. 3R  3 Hydroxyacyl CoANADP oxidoreductase, no gene assigned.
- 3 Hydroxyheptanoyl CoA <=> H2O + Hep 2 enoyl CoA in the cytosol. 3 hydroxyacyl Coa dehydratase   3R  3 hydroxyheptanoyl CoA, no gene assigned.
- 3 Hydroxyheptanoyl CoA + H2O => 3 hydroxyheptanoic acid + CoA + H+ in the cytosol. R hydroxy acyl CoA thioesterase  C70, encoded by k141_29_1.
- 3 hydroxyheptanoic acid + ATP + CoA => 3 Hydroxyheptanoyl CoA + AMP + Diphosphate in the cytosol. R 3 Hydroxyacid Acyl CoA Synthetase  C70, no gene assigned.
- 3 Oxononanoyl CoA + H+ + NADPH <=> 3 Hydroxynonanoyl CoA + NADP+ in the cytosol. 3R  3 Hydroxyacyl CoANADP oxidoreductase, no gene assigned.
- 3 Hydroxynonanoyl CoA <=> H2O + Nona 2 enoyl CoA in the cytosol. 3 hydroxyacyl Coa dehydratase   3R  3 hydroxynonanoyl CoA, no gene assigned.
- 3 Hydroxynonanoyl CoA + H2O => 3 hydroxynonanoic acid + CoA + H+ in the cytosol. R hydroxy acyl CoA thioesterase  C90, encoded by k141_29_1.
- 3 hydroxynonanoic acid + ATP + CoA => 3 Hydroxynonanoyl CoA + AMP + Diphosphate in the cytosol. R 3 Hydroxyacid Acyl CoA Synthetase  C90, no gene assigned.
- 3 Oxophenyldecanoyl CoA + H+ + NADPH <=> 3 Hydroxyphenyldecanoyl CoA + NADP+ in the cytosol. R  Hydroxyacyl CoANADP oxidoreductase, no gene assigned.
- 3 Hydroxyphenyldecanoyl CoA <=> H2O + Phenyl deca 2 enoyl CoA in the cytosol. 3 hydroxyacyl Coa dehydratase   3R  3 hydroxyphenyldecanoyl CoA, no gene assigned.
- 3 Hydroxyphenyldecanoyl CoA + H2O => 3 Hydroxy 10 phenyldecanoic acid + CoA + H+ in the cytosol. R hydroxy phenyl acyl CoA thioesterase  Phenyl C100, encoded by k141_29_1.
- 3 Hydroxy 10 phenyldecanoic acid + ATP + CoA => 3 Hydroxyphenyldecanoyl CoA + AMP + Diphosphate in the cytosol. R 3 Hydroxyacid Acyl CoA Synthetase  Phenyl C100, no gene assigned.
- 3 Oxophenylbutanoyl CoA + H+ + NADPH <=> 3 Hydroxyphenylbutanoyl CoA + NADP+ in the cytosol. R  Hydroxyacyl CoANADP oxidoreductase, no gene assigned.
- 3 Hydroxyphenylbutanoyl CoA <=> H2O + 4 Phenyl but 2 enoyl CoA in the cytosol. 3 hydroxyacyl Coa dehydratase   3R  3 hydroxyphenylbutanoyl CoA, no gene assigned.
- 3 Hydroxyphenylbutanoyl CoA + H2O => 3 Hydroxyphenylbutanoic acid + CoA + H+ in the cytosol. R hydroxy phenyl acyl CoA thioesterase  Phenyl C40, encoded by k141_29_1.
- 3 Hydroxyphenylbutanoic acid + ATP + CoA => 3 Hydroxyphenylbutanoyl CoA + AMP + Diphosphate in the cytosol. R 3 Hydroxyacid Acyl CoA Synthetase  Phenyl C40, no gene assigned.
- 3 Oxophenylpentanoyl CoA + H+ + NADPH <=> 3 Hydroxyphenylpentanoyl CoA + NADP+ in the cytosol. R  Hydroxyacyl CoANADP oxidoreductase, no gene assigned.
- 3 Hydroxyphenylpentanoyl CoA <=> H2O + Phenyl pent 2 enoyl CoA in the cytosol. 3 hydroxyacyl Coa dehydratase   3R  3 hydroxyphenylpentanoyl CoA, no gene assigned.
- 3 Hydroxyphenylpentanoyl CoA + H2O => 3 Hydroxy 5 phenylpentanoic acic + CoA + H+ in the cytosol. R hydroxy phenyl acyl CoA thioesterase  Phenyl C50, encoded by k141_29_1.
- 3 Hydroxy 5 phenylpentanoic acic + ATP + CoA => 3 Hydroxyphenylpentanoyl CoA + AMP + Diphosphate in the cytosol. R 3 Hydroxyacid Acyl CoA Synthetase  Phenyl C50, no gene assigned.
- 3 Oxophenylhexanoyl CoA + H+ + NADPH <=> 3 Hydroxyphenylhexanoyl CoA + NADP+ in the cytosol. R  Hydroxyacyl CoANADP oxidoreductase, no gene assigned.
- 3 Hydroxyphenylhexanoyl CoA <=> H2O + Phenyl hexa 2 enoyl CoA in the cytosol. 3 hydroxyacyl Coa dehydratase   3R  3 hydroxyphenylhexanoyl CoA, no gene assigned.
- 3 Hydroxyphenylhexanoyl CoA + H2O => 3 Hydroxy 6 phenylhexanoic acid + CoA + H+ in the cytosol. R hydroxy phenyl acyl CoA thioesterase  Phenyl C60, encoded by k141_29_1.
- 3 Hydroxy 6 phenylhexanoic acid + ATP + CoA => 3 Hydroxyphenylhexanoyl CoA + AMP + Diphosphate in the cytosol. R 3 Hydroxyacid Acyl CoA Synthetase  Phenyl C60, no gene assigned.
- 3 Oxophenylheptanoyl CoA + H+ + NADPH <=> 3 Hydroxyphenylheptanoyl CoA + NADP+ in the cytosol. R  Hydroxyacyl CoANADP oxidoreductase, no gene assigned.
- 3 Hydroxyphenylheptanoyl CoA <=> H2O + Phenyl hepta 2 enoyl CoA in the cytosol. 3 hydroxyacyl Coa dehydratase   3R  3 hydroxyphenylheptanoyl CoA, no gene assigned.
- 3 Hydroxyphenylheptanoyl CoA + H2O => 3 Hydroxy 7 phenylheptanoic acid + CoA + H+ in the cytosol. R hydroxy phenyl acyl CoA thioesterase  Phenyl C70, encoded by k141_29_1.
- 3 Hydroxy 7 phenylheptanoic acid + ATP + CoA => 3 Hydroxyphenylheptanoyl CoA + AMP + Diphosphate in the cytosol. R 3 Hydroxyacid Acyl CoA Synthetase  Phenyl C70, no gene assigned.
- 3 Oxophenyloctanoyl CoA + H+ + NADPH <=> 3 Hydroxyphenyloctanoyl CoA + NADP+ in the cytosol. R  Hydroxyacyl CoANADP oxidoreductase, no gene assigned.
- 3 Hydroxyphenyloctanoyl CoA <=> H2O + Phenyl octa 2 enoyl CoA in the cytosol. 3 hydroxyacyl Coa dehydratase   3R  3 hydroxyphenyloctanoyl CoA, no gene assigned.
- 3 Hydroxyphenyloctanoyl CoA + H2O => 3 Hydroxy 8 phenyloctanoic acid + CoA + H+ in the cytosol. R hydroxy phenyl acyl CoA thioesterase  Phenyl C80, encoded by k141_29_1.
- 3 Hydroxy 8 phenyloctanoic acid + ATP + CoA => 3 Hydroxyphenyloctanoyl CoA + AMP + Diphosphate in the cytosol. R 3 Hydroxyacid Acyl CoA Synthetase  Phenyl C80, no gene assigned.
- 3 Oxophenylnonanoyl CoA + H+ + NADPH <=> 3 Hydroxyphenylnonanoyl CoA + NADP+ in the cytosol. R  Hydroxyacyl CoANADP oxidoreductase, no gene assigned.
- 3 Hydroxyphenylnonanoyl CoA <=> H2O + Phenyl nona 2 enoyl CoA in the cytosol. 3 hydroxyacyl Coa dehydratase   3R  3 hydroxyphenylnonanoyl CoA, no gene assigned.
- 3 Hydroxyphenylnonanoyl CoA + H2O => 3 Hydroxy 9 phenylnonanoic acid + CoA + H+ in the cytosol. R hydroxy phenyl acyl CoA thioesterase  Phenyl C90, encoded by k141_29_1.
- 3 Hydroxy 9 phenylnonanoic acid + ATP + CoA => 3 Hydroxyphenylnonanoyl CoA + AMP + Diphosphate in the cytosol. R 3 Hydroxyacid Acyl CoA Synthetase  Phenyl C90, no gene assigned.
- 3 Oxo 6 acetylthiohexanoyl CoA + H+ + NADPH <=> 3 Hydroxy 6 acetylthiohexanoyl CoA + NADP+ in the cytosol. R  Hydroxyacyl CoANADP oxidoreductase, no gene assigned.
- 3 Hydroxy 6 acetylthiohexanoyl CoA <=> 6 acetylthiohex 2 enoyl CoA + H2O in the cytosol. 3 hydroxyacyl Coa dehydratase   3R  3 hydroxy 6 acetylthiohexanoyl CoA, no gene assigned.
- 3 Hydroxy 6 acetylthiohexanoyl CoA + H2O => 3 Hydroxy 6acetylthiohexanoic acid + CoA + H+ in the cytosol. R hydroxy acetylthio acyl CoA thioesterase  Acetylthio C60, encoded by k141_29_1.
- 3 Hydroxy 6acetylthiohexanoic acid + ATP + CoA => 3 Hydroxy 6 acetylthiohexanoyl CoA + AMP + Diphosphate in the cytosol. R 3 Hydroxyacid Acyl CoA Synthetase  Acetylthio C60, no gene assigned.
- 3 hydroxydecanoic acid + ATP + CoA => (R)-Hydroxydecanoyl-CoA + AMP + Diphosphate in the cytosol. R 3 Hydroxyacid Acyl CoA Synthetase  C100, no gene assigned.
- (R)-Hydroxydecanoyl-CoA + H2O => 3 hydroxydecanoic acid + CoA + H+ in the cytosol. R hydroxy acyl CoA thioesterase  C100, encoded by k141_29_1.
- 3 Hydroxydodecanoic acid + ATP + CoA => (R)-3-Hydroxydodecanoyl-CoA + AMP + Diphosphate in the cytosol. R 3 Hydroxyacid Acyl CoA Synthetase  C120, no gene assigned.
- (R)-3-Hydroxydodecanoyl-CoA + H2O => 3 Hydroxydodecanoic acid + CoA + H+ in the cytosol. R hydroxy acyl CoA thioesterase  C120, encoded by k141_29_1.
- 3 Hydroxydodecanoic 5 en acid + ATP + CoA => (R)-Hydroxydodecanoyl-5-en-CoA + AMP + Diphosphate in the cytosol. R 3 Hydroxyacid Acyl CoA Synthetase  C121, no gene assigned.
- (R)-Hydroxydodecanoyl-5-en-CoA + H2O => 3 Hydroxydodecanoic 5 en acid + CoA + H+ in the cytosol. R hydroxy acyl CoA thioesterase  C121, encoded by k141_29_1.
- 3 Hydroxydodecanoic 6 en acid + ATP + CoA => 3 hydroxy 6Z dodedecenyl CoA + AMP + Diphosphate in the cytosol. R 3 Hydroxyacid Acyl CoA Synthetase  C121d6, no gene assigned.
- 3 hydroxy 6Z dodedecenyl CoA + H2O => 3 Hydroxydodecanoic 6 en acid + CoA + H+ in the cytosol. R hydroxy acyl CoA thioesterase  C121d6, encoded by k141_29_1.
- 3 Hydroxytetradecanoic acid + ATP + CoA => (R)-3-hydroxytetradecanoyl-coa + AMP + Diphosphate in the cytosol. R 3 Hydroxyacid Acyl CoA Synthetase  C140, no gene assigned.
- (R)-3-hydroxytetradecanoyl-coa + H2O => 3 Hydroxytetradecanoic acid + CoA + H+ in the cytosol. R hydroxy acyl CoA thioesterase  C140, encoded by k141_29_1.
- 3 hydroxy cis myristol 7 en + ATP + CoA => (R)-3-hydroxy-cis-myristol-7-eoyl-CoA + AMP + Diphosphate in the cytosol. R 3 Hydroxyacid Acyl CoA Synthetase  C141, no gene assigned.
- (R)-3-hydroxy-cis-myristol-7-eoyl-CoA + H2O => 3 hydroxy cis myristol 7 en + CoA + H+ in the cytosol. R hydroxy acyl CoA thioesterase  C141, encoded by k141_29_1.
- 3 hydroxy 5Z 8Z tetradecedienic acid + ATP + CoA => 3 hydroxy 5Z 8Z tetradecedienyl CoA + AMP + Diphosphate in the cytosol. R 3 Hydroxyacid Acyl CoA Synthetase  C142, no gene assigned.
- 3 hydroxy 5Z 8Z tetradecedienyl CoA <=> H2O + Trans cis cis tetradec 2 5 8 trienoyl CoA in the cytosol. 3 hydroxyacyl Coa dehydratase   3R  3 hydroxy 5Z 8Z  tetradecedienyl CoA, no gene assigned.
- 3 hydroxy 5Z 8Z tetradecedienyl CoA + H2O => 3 hydroxy 5Z 8Z tetradecedienic acid + CoA + H+ in the cytosol. R hydroxy acyl CoA thioesterase  C142, encoded by k141_29_1.
- 3 Hydroxyhexadecanoic acid + ATP + CoA => 3 Hydroxyhexadecanoyl CoA + AMP + Diphosphate in the cytosol. R 3 Hydroxyacid Acyl CoA Synthetase  C160, no gene assigned.
- 3 Hydroxyhexadecanoyl CoA + H2O => 3 Hydroxyhexadecanoic acid + CoA + H+ in the cytosol. R hydroxy acyl CoA thioesterase  C160, encoded by k141_29_1.
- 3 Hydroxypentanoic acid + ATP + CoA => 3 Hydroxpypentoyl CoA + AMP + Diphosphate in the cytosol. R 3 Hydroxyacid Acyl CoA Synthetase  C50, no gene assigned.
- 3 Hydroxpypentoyl CoA + H2O => 3 Hydroxypentanoic acid + CoA + H+ in the cytosol. R hydroxy acyl CoA thioesterase  C50, encoded by k141_29_1.
- 3 hydroxyhexanoic acid + ATP + CoA => (R)-Hydroxyhexanoyl-CoA + AMP + Diphosphate in the cytosol. R 3 Hydroxyacid Acyl CoA Synthetase  C60, no gene assigned.
- (R)-Hydroxyhexanoyl-CoA + H2O => 3 hydroxyhexanoic acid + CoA + H+ in the cytosol. R hydroxy acyl CoA thioesterase  C60, encoded by k141_29_1.
- 3 hydroxyoctanoic acid + ATP + CoA => (R)-Hydroxyoctanoyl-CoA + AMP + Diphosphate in the cytosol. R 3 Hydroxyacid Acyl CoA Synthetase  C80, no gene assigned.
- (R)-Hydroxyoctanoyl-CoA + H2O => 3 hydroxyoctanoic acid + CoA + H+ in the cytosol. R hydroxy acyl CoA thioesterase  C80, encoded by k141_29_1.
- 3 Hydroxy 4 acetylthiobutanoic acid + ATP + CoA => 3 Hydroxy 4 acetylthiobutanyl CoA + AMP + Diphosphate in the cytosol. R 3 Hydroxyacid Acyl CoA Synthetase  Acetylthio C40, no gene assigned.
- 3 Hydroxy 4 acetylthiobutanyl CoA + H2O => 3 Hydroxy 4 acetylthiobutanoic acid + CoA + H+ in the cytosol. R hydroxy acetylthio acyl CoA thioesterase  Acetylthio C40, encoded by k141_29_1.